Pathway: Nitrogen cycle - Cytobacillus dafuensis
KEGG pathway bda01310
Organism: Cytobacillus dafuensis (Prokaryotes > Bacteria > Bacilli > Cytobacillus)
Projected from a reference pathway through KEGG orthologs, so not all of it need apply to this organism.
Only part of this genome's gene assignments is listed here.
Class: Pathway map

## Dissimilatory nitrate reduction, nitrate => ammonia (module M00530, complete in this genome)
1. Nitrate => Nitrite. Nitrite + Acceptor + H2O <=> Nitrate + Reduced acceptor (R00798, EC 1.7.99.-). Catalysed by nitrate reductase (cytochrome): napA (FSZ17_11675); nitrate reductase (cytochrome), electron transfer subunit: FSZ17_11670. Alternatively: 2 Ferrocytochrome + Nitrate <=> 2 Ferricytochrome + Nitrite + H2O (R03071, EC 1.9.6.1). Catalysed by nitrate reductase (cytochrome): napA.
2. Nitrite => Ammonia. Ammonia + 2 H2O + 6 Ferricytochrome c <=> Nitrite + 6 Ferrocytochrome c + 6 H+ (R05712, EC 1.7.2.2). Catalysed by nitrite reductase (cytochrome c-552): FSZ17_18080; cytochrome c nitrite reductase small subunit: FSZ17_18085.

## Modules complete in this genome
  Dissimilatory nitrate reduction, nitrate => ammonia (M00530)
